# Cardiolipin Biosynthesis CL(16:1(9Z)/22:6(4Z,7Z,10Z,13Z,16Z,19Z)/18:0/22:5(7Z,10Z,13Z,16Z,19Z)) (SMP0642851)

Organism: Rattus norvegicus
Category: Metabolite Pathway / Metabolic

## Summary
Cardiolipin (CL) is an important component of the inner mitochondrial membrane where it constitutes about 20% of the total lipid composition. It is essential for the optimal function of numerous enzymes that are involved in mitochondrial energy metabolism (Wikipedia). Cardiolipin biosynthesis occurs mainly in the mitochondria, but there also exists an alternative synthesis route for CDP-diacylglycerol that takes place in the endoplasmic reticulum. This second route may supplement this pathway. All membrane-localized enzymes are coloured dark green in the image. First, dihydroxyacetone phosphate (or glycerone phosphate) from glycolysis is used by the cytosolic enzyme glycerol-3-phosphate dehydrogenase [NAD(+)] to synthesize sn-glycerol 3-phosphate. Second, the mitochondrial outer membrane enzyme glycerol-3-phosphate acyltransferase esterifies an acyl-group to the sn-1 position of sn-glycerol 3-phosphate to form 1-acyl-sn-glycerol 3-phosphate (lysophosphatidic acid or LPA). Third, the enzyme 1-acyl-sn-glycerol-3-phosphate acyltransferase converts LPA into phosphatidic acid (PA or 1,2-diacyl-sn-glycerol 3-phosphate) by esterifying an acyl-group to the sn-2 position of the glycerol backbone. PA is then transferred to the inner mitochondrial membrane to continue cardiolipin synthesis. Fourth, magnesium-dependent phosphatidate cytidylyltransferase catalyzes the conversion of PA into CDP-diacylglycerol. Fifth, CDP-diacylglycerol--glycerol-3-phosphate 3-phosphatidyltransferase synthesizes phosphatidylglycerophosphate (PGP). Sixth, phosphatidylglycerophosphatase and protein-tyrosine phosphatase dephosphorylates PGP to form phosphatidylglycerol (PG). Last, cardiolipin synthase catalyzes the synthesis of cardiolipin by transferring a phosphatidyl group from a second CDP-diacylglycerol to PG. It requires a divalent metal cation cofactor.

## References
PMID 15057822, PMID 22673903, PMID 15489334, PMID 15632090